genome2 (anttonalberdi/metadeep): homolactic fermentation
Organism: an organism or community that the file does not name
11 reactions and 16 genes.
The model file names no subsystems; reactions are grouped by the subsystem or pathway that their identifiers have in BiGG, VMH, KEGG or MetaCyc, so a group may be only a fragment of its pathway.

reaction | equation | compartment | EC | gene rule | PMID
L-lactate dehydrogenase | (S)-lactate + NAD+ <=> pyruvate + NADH + H+ | cytosol | - | (NODE_65_length_136160_cov_47.507241_62) or (NODE_46_length_160920_cov_43.509924_65) | -
enolase | 2-phospho-D-glycerate <=> phosphoenolpyruvate + H2O | cytosol | - | NODE_46_length_160920_cov_43.509924_117 | -
pyruvate kinase | H+ + phosphoenolpyruvate + ADP => pyruvate + ATP | cytosol | - | NODE_65_length_136160_cov_47.507241_90 | -
2,3-bisphosphoglycerate-independent phosphoglycerate mutase | 2-phospho-D-glycerate <=> 3-phospho-D-glycerate | cytosol | - | (NODE_373_length_58166_cov_45.539089_48) or (NODE_206_length_80577_cov_41.410112_75) | -
phosphoglycerate kinase | 3-phospho-D-glycerate + ATP <=> 3-phospho-D-glyceroyl phosphate + ADP | cytosol | - | NODE_206_length_80577_cov_41.410112_8 | -
glyceraldehyde-3-phosphate dehydrogenase | D-glyceraldehyde 3-phosphate + phosphate + NAD+ <=> H+ + 3-phospho-D-glyceroyl phosphate + NADH | cytosol | - | NODE_206_length_80577_cov_41.410112_9 | -
glucose-6-phosphate isomerase | α-D-glucose 6-phosphate <=> β-D-fructofuranose 6-phosphate | cytosol | - | NODE_42_length_169052_cov_52.594993_122 | -
6-phosphofructokinase | ATP + β-D-fructofuranose 6-phosphate <=> H+ + ADP + β-D-fructofuranose 1,6-bisphosphate | cytosol | - | (NODE_242_length_74186_cov_48.684734_7) or (NODE_92_length_115583_cov_42.311647_13) or (NODE_338_length_61472_cov_45.197095_46) or (NODE_42_length_169052_cov_52.594993_100) | -
fructose-bisphosphate aldolase | β-D-fructofuranose 1,6-bisphosphate <=> glycerone phosphate + D-glyceraldehyde 3-phosphate | cytosol | - | NODE_42_length_169052_cov_52.594993_19 | -
triose-phosphate isomerase | D-glyceraldehyde 3-phosphate <=> glycerone phosphate | cytosol | - | (NODE_206_length_80577_cov_41.410112_7) or (NODE_206_length_80577_cov_41.410112_8) | -
glucokinase | D-glucopyranose + ATP <=> D-glucopyranose 6-phosphate + ADP + H+ | cytosol | - | NODE_42_length_169052_cov_52.594993_111 | -

Genes: NODE_65_length_136160_cov_47.507241_62, NODE_46_length_160920_cov_43.509924_65, NODE_46_length_160920_cov_43.509924_117, NODE_65_length_136160_cov_47.507241_90, NODE_206_length_80577_cov_41.410112_9, NODE_206_length_80577_cov_41.410112_8, NODE_373_length_58166_cov_45.539089_48, NODE_206_length_80577_cov_41.410112_75, NODE_206_length_80577_cov_41.410112_7, NODE_42_length_169052_cov_52.594993_19, NODE_42_length_169052_cov_52.594993_122, NODE_42_length_169052_cov_52.594993_111, NODE_242_length_74186_cov_48.684734_7, NODE_92_length_115583_cov_42.311647_13, NODE_338_length_61472_cov_45.197095_46, NODE_42_length_169052_cov_52.594993_100